Hexuronide and Hexuronate Degradation (SMP0439039)

Organism: Enterobacter cancerogenus ATCC 35316
Category: Metabolite Pathway / Metabolic
Propagated by homology from SMP0000854

Summary:
Beta-D-glucuronosides, D-glucuronate and D-fructuronate can be used as a source of carbon for E.coli. They are imported into E.coli's periplasmic space by membrane-associated protein (UidC/gusC), and are further imported into cytoplasm by hydrogen symporter. Beta-glucuronides undergoes hydrolysis by beta-D-glucuronidase to form D-glucuronate. D-glucuronate is isomerized by D-glucuronate isomerase to form D-fructuronate. D-fructuronate is further reduced to D-mannonate by D-mannonate oxidoreductase. D-mannonate dehydratase dehydrated to yield 2-dehydro-3-deoxy-D-gluconate. At this point, a common enzyme, 2-keto-3-deoxygluconokinase, phosphorylates 2-dehydro-3-deoxy-D-gluconate to yield 2-dehydro-3-deoxy-D-gluconate-6-phosphate. This product is then process by KHG/KDPG aldolase which in turn produces D-Glyceraldehyde 3-phosphate and Pyruvic Acid which then go into their respective sub pathways: glycolysis and pyruvate dehydrogenase. The pathway can also start from 3 other points: a hydrogen ion symporter (gluconate/fructuronate transporter GntP) of D-fructuronate, a hydrogen ion symporter (Hexuronate transporter) of aldehydo-D-galacturonate that spontaneously turns into D-tagaturonate. This compound can also be obtained by the reaction of aldehydo-L-galactonate with a NAD dependent l-galactonate oxidoreductase resulting in the release of NADH, hydrogen ion. Tagaturonate then undergoes an NADH-dependent reduction to D-altronate through an altronate oxidoreductase. D-altronate undergoes dehydration to yield 2-dehydro-3-deoxy-D-gluconate, the third and last point where the reaction can start from a hydrogen symporter of a 2-dehydro-3-deoy-D-gluconate.